Pantothenate and CoA biosynthesis in Pseudomonas aeruginosa
Subsystem of Pseudomonas_aeruginosa_BLD18_SEED_model (liaochen1988/Source_code_for_Pseudomonas_Metabolomics_Paper), a genome-scale metabolic model of Pseudomonas aeruginosa. It holds 13 reactions and 13 genes.
The model file names no subsystems; reactions are grouped by the subsystem or pathway that their identifiers have in BiGG, VMH, KEGG or MetaCyc, so a group may be only a fragment of its pathway.

reaction | equation | compartment | EC | gene rule | PMID
rxn02130_c0: pantetheine amidohydrolase | H2O + Pantetheine ⇌ PAN + Cysteamine | cytosol_0 | 3.5.1.92 | fig|287.6643.peg.4875 | -
rxn12510_c0: ATP:pantothenate 4'-phosphotransferase | ATP + PAN ⇌ ADP + H+ + 4-phosphopantothenate | cytosol_0 | 2.7.1.33 | fig|287.6643.peg.741 | -
rxn09177_c0: 4 Phosphopantothenate L cysteine ligase | CTP + L-Cysteine + 4-phosphopantothenate → PPi + CMP + 2 H+ + (R)-4'-Phosphopantothenoyl-L-cysteine | cytosol_0 | 6.3.2.5 | fig|287.6643.peg.6363 | -
rxn02341_c0: N-[(R)-4'-Phosphopantothenoyl]-L-cysteine carboxy-lyase | H+ + (R)-4'-Phosphopantothenoyl-L-cysteine → CO2 + Phosphopantetheine | cytosol_0 | 4.1.1.36 | fig|287.6643.peg.6363 and fig|287.6643.peg.6363 | -
rxn02175_c0: ATP:pantetheine-4'-phosphate adenylyltransferase | ATP + Phosphopantetheine ⇌ PPi + Dephospho-CoA | cytosol_0 | 2.7.7.3 | fig|287.6643.peg.425 | -
rxn00100_c0: ATP:dephospho-CoA 3'-phosphotransferase | ATP + Dephospho-CoA → ADP + CoA + H+ | cytosol_0 | 2.7.1.24 | fig|287.6643.peg.5415 | -
rxn12512_c0: 4 Phosphopantothenate L cysteine ligase | ATP + L-Cysteine + 4-phosphopantothenate → PPi + AMP + 2 H+ + (R)-4'-Phosphopantothenoyl-L-cysteine | cytosol_0 | 6.3.2.5, 6.3.2.51 | fig|287.6643.peg.6363 | -
rxn01790_c0: Pantoate NADP 2 oxidoreductase | NADP + Pantoate ⇌ NADPH + H+ + 2-Dehydropantoate | cytosol_0 | 1.1.1.169 | (fig|287.6643.peg.5278 or fig|287.6643.peg.3985) or (fig|287.6643.peg.3985 or fig|287.6643.peg.5278) | -
rxn00912_c0: 5 10 Methylenetetrahydrofolate 3 methyl 2 oxobutanoate hydroxymethyltransferase | H2O + 3-Methyl-2-oxobutanoate + 5-10-Methylenetetrahydrofolate ⇌ Tetrahydrofolate + 2-Dehydropantoate | cytosol_0 | 2.1.2.11 | (fig|287.6643.peg.4144 or fig|287.6643.peg.5643) or fig|287.6643.peg.5773 | -
rxn02186_c0: 2,3-Dihydroxy-3-methylbutanoate:NADP+ oxidoreductase (isomerizing) | NADPH + H+ + ALCTT → 2,3-Dihydroxy-isovalerate + NADP | cytosol_0 | 1.1.1.86 | unknown gene | -
rxn00898_c0: 2,3-Dihydroxy-3-methylbutanoate hydro-lyase | 2,3-Dihydroxy-isovalerate → H2O + 3-Methyl-2-oxobutanoate | cytosol_0 | 4.2.1.9 | fig|287.6643.peg.415 | -
rxn06022_c0: [Acyl-carrier-protein] 4'-pantetheine-phosphohydrolase | H2O + ACP → 2 H+ + Phosphopantetheine + apo-ACP | cytosol_0 | 3.1.4.14 | fig|287.6643.peg.5233 | -
rxn06023_c0: CoA:apo-[acyl-carrier-protein] pantetheinephosphotransferase | CoA + apo-ACP ⇌ Adenosine 3-5-bisphosphate + ACP | cytosol_0 | 2.7.8.-, 2.7.8.7 | fig|287.6643.peg.4593 | -

Genes: fig|287.6643.peg.6363, fig|287.6643.peg.415, fig|287.6643.peg.5415, fig|287.6643.peg.425, fig|287.6643.peg.5233, fig|287.6643.peg.4593, fig|287.6643.peg.741, fig|287.6643.peg.4875, fig|287.6643.peg.5278, fig|287.6643.peg.3985, fig|287.6643.peg.4144, fig|287.6643.peg.5643, fig|287.6643.peg.5773